Metabolic pathways - Bibersteinia trehalosi USDA-ARS-USMARC-192 (part 3 of 6)
KEGG pathway bto01100
Organism: Bibersteinia trehalosi USDA-ARS-USMARC-192 (Prokaryotes > Bacteria > other Gammaproteobacteria > Bibersteinia)
Genes are placed on KEGG's reference pathway by orthology. The organism may not use every step.

## CMP-KDO biosynthesis, ribulose-5P => CMP-KDO (module M00063, complete in this genome)
Step 2: D-Arabinose 5-phosphate <=> 3-Deoxy-D-manno-octulosonate 8-phosphate. 3-Deoxy-D-manno-octulosonate 8-phosphate + Orthophosphate <=> Phosphoenolpyruvate + D-Arabinose 5-phosphate + H2O (R03254, EC 2.5.1.55). Catalysed by 2-dehydro-3-deoxyphosphooctonate aldolase (KDO 8-P synthase): WQG_16300.
Step 3: 3-Deoxy-D-manno-octulosonate 8-phosphate <=> 3-Deoxy-D-manno-octulosonate. 3-Deoxy-D-manno-octulosonate 8-phosphate + H2O <=> 3-Deoxy-D-manno-octulosonate + Orthophosphate (R03350, EC 3.1.3.45). Catalysed by 3-deoxy-D-manno-octulosonate 8-phosphate phosphatase (KDO 8-P phosphatase): WQG_5770.
Step 4: 3-Deoxy-D-manno-octulosonate <=> CMP-3-deoxy-D-manno-octulosonate. CTP + 3-Deoxy-D-manno-octulosonate <=> Diphosphate + CMP-3-deoxy-D-manno-octulosonate (R03351, EC 2.7.7.38). Catalysed by 3-deoxy-manno-octulosonate cytidylyltransferase (CMP-KDO synthetase): WQG_6820.

## Leucine biosynthesis, 2-oxoisovalerate => 2-oxoisocaproate (module M00432, complete in this genome)
Step 1: 3-Methyl-2-oxobutanoic acid + Acetyl-CoA <=> alpha-Isopropylmalate. alpha-Isopropylmalate + CoA <=> Acetyl-CoA + 3-Methyl-2-oxobutanoic acid + H2O (R01213, EC 2.3.3.13). Catalysed by 2-isopropylmalate synthase: WQG_16140.
Step 2: alpha-Isopropylmalate => (2R,3S)-3-Isopropylmalate. alpha-Isopropylmalate <=> 2-Isopropylmaleate + H2O (R03968, EC 4.2.1.33). Catalysed by 3-isopropylmalate/(R)-2-methylmalate dehydratase large subunit: WQG_8980; 3-isopropylmalate/(R)-2-methylmalate dehydratase small subunit: WQG_8970. Then: (2R,3S)-3-Isopropylmalate <=> 2-Isopropylmaleate + H2O (R04001, EC 4.2.1.33). Catalysed by 3-isopropylmalate/(R)-2-methylmalate dehydratase large subunit: WQG_8980; 3-isopropylmalate/(R)-2-methylmalate dehydratase small subunit: WQG_8970.
Step 3: (2R,3S)-3-Isopropylmalate <=> 4-Methyl-2-oxopentanoate. (2R,3S)-3-Isopropylmalate + NAD+ <=> (2S)-2-Isopropyl-3-oxosuccinate + NADH + H+ (R04426, EC 1.1.1.85). Catalysed by 3-isopropylmalate dehydrogenase: WQG_10250. Then: 4-Methyl-2-oxopentanoate + CO2 <=> (2S)-2-Isopropyl-3-oxosuccinate (R01652). Non-enzymatic.

## Fatty acid biosynthesis, initiation (module M00082, complete in this genome)
Step 1: Acetyl-CoA <=> Malonyl-CoA. ATP + Acetyl-CoA + HCO3- <=> ADP + Orthophosphate + Malonyl-CoA (R00742, EC 6.4.1.2). Catalysed by acetyl-CoA carboxylase, biotin carboxylase subunit: WQG_4540; acetyl-CoA carboxylase carboxyl transferase subunit alpha: WQG_21250; acetyl-CoA carboxylase carboxyl transferase subunit beta: WQG_10010; acetyl-CoA carboxylase biotin carboxyl carrier protein: WQG_4530.
Step 2: Malonyl-CoA <=> Malonyl-[acyl-carrier protein]. Malonyl-CoA + Acyl-carrier protein <=> CoA + Malonyl-[acyl-carrier protein] (R01626, EC 2.3.1.39). Catalysed by [acyl-carrier-protein] S-malonyltransferase: WQG_3900.
Step 3: From the substrate of step 1: Acetyl-CoA <=> Acetyl-[acyl-carrier protein]. Reaction R01624. No gene is listed for this step.
Step 4: Acetyl-[acyl-carrier protein] + Malonyl-[acyl-carrier protein] <=> Acetoacetyl-[acp]. Reaction R04355 (WQG_19220, WQG_22010, WQG_21980), as in step 1 of module M00083.
  Alternative to steps 3-4: Acetyl-CoA + Malonyl-[acyl-carrier protein] <=> Acetoacetyl-[acp]. Acetyl-CoA + Malonyl-[acyl-carrier protein] <=> Acetoacetyl-[acp] + CoA + CO2 (R10707, EC 2.3.1.180). Catalysed by 3-oxoacyl-[acyl-carrier-protein] synthase III: WQG_19160.

## dTDP-L-Rha biosynthesis, Glc-1P => dTDP-L-Rha (module M00793, complete in this genome)
Step 1: D-Glucose 1-phosphate <=> dTDP-glucose. dTTP + D-Glucose 1-phosphate <=> Diphosphate + dTDP-glucose (R02328, EC 2.7.7.24). Catalysed by glucose-1-phosphate thymidylyltransferase: WQG_19320.
Step 2: dTDP-glucose <=> dTDP-4-oxo-6-deoxy-D-glucose. dTDP-glucose <=> dTDP-4-oxo-6-deoxy-D-glucose + H2O (R06513, EC 4.2.1.46). Catalysed by dTDP-glucose 4,6-dehydratase: WQG_19330.
Step 3: dTDP-4-oxo-6-deoxy-D-glucose <=> dTDP-4-dehydro-beta-L-rhamnose (R06514, EC 5.1.3.13). Catalysed by dTDP-4-dehydrorhamnose 3,5-epimerase: WQG_19300.
Step 4: dTDP-4-dehydro-beta-L-rhamnose <=> dTDP-L-rhamnose. dTDP-L-rhamnose + NADP+ <=> dTDP-4-dehydro-beta-L-rhamnose + NADPH + H+ (R02777, EC 1.1.1.133). Catalysed by dTDP-4-dehydrorhamnose reductase: WQG_19310.

## Glycogen biosynthesis, glucose-1P => glycogen/starch (module M00854, complete in this genome)
Step 1: D-Glucose 1-phosphate <=> UDP-glucose. UTP + D-Glucose 1-phosphate <=> Diphosphate + UDP-glucose (R00289, EC 2.7.7.9). Catalysed by UTP--glucose-1-phosphate uridylyltransferase: WQG_11310.
Step 2: UDP-glucose <=> Amylose. Reaction R00292. No gene is listed for this step.
Step 3: From the substrate of step 1: D-Glucose 1-phosphate <=> ADP-glucose. ATP + D-Glucose 1-phosphate <=> Diphosphate + ADP-glucose (R00948, EC 2.7.7.27). Catalysed by glucose-1-phosphate adenylyltransferase: WQG_12310.
Step 4: ADP-glucose <=> Amylose. ADP-glucose + Amylose <=> ADP + Amylose (R02421, EC 2.4.1.21). Catalysed by starch synthase: WQG_12320.
Step 5: Amylose <=> Starch (R02110, EC 2.4.1.18). Catalysed by 1,4-alpha-glucan branching enzyme: WQG_12290.

## Lipoic acid biosynthesis, plants and bacteria, octanoyl-ACP => dihydrolipoyl-E2/H (module M00881, complete in this genome)
Step 1: Octanoyl-[acp] <=> [Lipoyl-carrier protein E2]-N6-octanoyl-L-lysine. Octanoyl-[acp] + Lipoyl-carrier protein E2 <=> [Lipoyl-carrier protein E2]-N6-octanoyl-L-lysine + Acyl-carrier protein (R12427, EC 2.3.1.181). Catalysed by lipoyl(octanoyl) transferase: WQG_22530.
Step 2: [Lipoyl-carrier protein E2]-N6-octanoyl-L-lysine <=> Enzyme N6-(dihydrolipoyl)lysine. [Lipoyl-carrier protein E2]-N6-octanoyl-L-lysine + [Fe-S] cluster scaffold protein carrying a [4Fe-4S]2+ cluster + 2 S-Adenosyl-L-methionine + 2 Reduced [2Fe-2S] ferredoxin + 8 H+ <=> Enzyme N6-(dihydrolipoyl)lysine + [Fe-S] cluster scaffold protein + 2 Hydrogen sulfide + 4 Fe2+ + 2 L-Methionine + 2 5'-Deoxyadenosine + 2 Oxidized [2Fe-2S] ferredoxin (R12423, EC 2.8.1.8). Catalysed by lipoyl synthase: WQG_22520.
Step 3: From the substrate of step 1: Octanoyl-[acp] <=> [Glycine cleavage system H]-N6-octanoyl-L-lysine. Octanoyl-[acp] + Glycine cleavage system H <=> [Glycine cleavage system H]-N6-octanoyl-L-lysine + Acyl-carrier protein (R12428, EC 2.3.1.181). Catalysed by lipoyl(octanoyl) transferase: WQG_22530.
Step 4: [Glycine cleavage system H]-N6-octanoyl-L-lysine <=> Dihydrolipoylprotein. [Glycine cleavage system H]-N6-octanoyl-L-lysine + [Fe-S] cluster scaffold protein carrying a [4Fe-4S]2+ cluster + 2 S-Adenosyl-L-methionine + 2 Reduced [2Fe-2S] ferredoxin + 8 H+ <=> Dihydrolipoylprotein + [Fe-S] cluster scaffold protein + 2 Hydrogen sulfide + 4 Fe2+ + 2 L-Methionine + 2 5'-Deoxyadenosine + 2 Oxidized [2Fe-2S] ferredoxin (R12424, EC 2.8.1.8). Catalysed by lipoyl synthase: WQG_22520.

## Thiamine salvage pathway, HMP/HET => TMP (module M00899, complete in this genome)
Step 1: 5-(2-Hydroxyethyl)-4-methylthiazole <=> 4-Methyl-5-(2-phosphooxyethyl)thiazole. ATP + 5-(2-Hydroxyethyl)-4-methylthiazole <=> ADP + 4-Methyl-5-(2-phosphooxyethyl)thiazole (R04448, EC 2.7.1.50). Catalysed by hydroxyethylthiazole kinase: WQG_10590.
Step 2: New starting compound: 4-Amino-5-hydroxymethyl-2-methylpyrimidine <=> 4-Amino-2-methyl-5-(phosphooxymethyl)pyrimidine. ATP + 4-Amino-5-hydroxymethyl-2-methylpyrimidine <=> ADP + 4-Amino-2-methyl-5-(phosphooxymethyl)pyrimidine (R03471, EC 2.7.1.49). Catalysed by hydroxymethylpyrimidine/phosphomethylpyrimidine kinase: WQG_10580.
Step 3: 4-Amino-2-methyl-5-(phosphooxymethyl)pyrimidine <=> 4-Amino-5-hydroxymethyl-2-methylpyrimidine diphosphate. ATP + 4-Amino-2-methyl-5-(phosphooxymethyl)pyrimidine <=> ADP + 4-Amino-5-hydroxymethyl-2-methylpyrimidine diphosphate (R04509, EC 2.7.4.7). Catalysed by hydroxymethylpyrimidine/phosphomethylpyrimidine kinase: WQG_10580.
Step 4: 4-Amino-5-hydroxymethyl-2-methylpyrimidine diphosphate + 4-Methyl-5-(2-phosphooxyethyl)thiazole <=> Thiamin monophosphate. 4-Amino-5-hydroxymethyl-2-methylpyrimidine diphosphate + 4-Methyl-5-(2-phosphooxyethyl)thiazole <=> Diphosphate + Thiamin monophosphate (R03223, EC 2.5.1.3). Catalysed by thiamine-phosphate pyrophosphorylase: WQG_10570.

## dTDP-D-Fuc4NAc biosynthesis, Glc-1P => dTDP-D-Fuc4NAc (module M01025, complete in this genome)
Step 1: D-Glucose 1-phosphate <=> dTDP-glucose. Reaction R02328 (WQG_19320), as in step 1 of module M00793.
Step 2: dTDP-glucose <=> dTDP-4-oxo-6-deoxy-D-glucose. Reaction R06513 (WQG_19330), as in step 2 of module M00793.
Step 3: dTDP-4-oxo-6-deoxy-D-glucose <=> dTDP-4-amino-4,6-dideoxy-D-galactose. dTDP-4-amino-4,6-dideoxy-D-galactose + 2-Oxoglutarate <=> dTDP-4-oxo-6-deoxy-D-glucose + L-Glutamate (R04438, EC 2.6.1.59). Catalysed by dTDP-4-amino-4,6-dideoxygalactose transaminase: WQG_3520.
Step 4: dTDP-4-amino-4,6-dideoxy-D-galactose <=> dTDP-4-acetamido-4,6-dideoxy-alpha-D-galactose. Acetyl-CoA + dTDP-4-amino-4,6-dideoxy-D-galactose <=> CoA + dTDP-4-acetamido-4,6-dideoxy-alpha-D-galactose (R10142, EC 2.3.1.210). Catalysed by dTDP-4-amino-4,6-dideoxy-D-galactose acyltransferase: WQG_19970.

## Serine biosynthesis, glycerate-3P => serine (module M00020, complete in this genome)
Step 1: 3-Phospho-D-glycerate <=> 3-Phosphonooxypyruvate. 3-Phospho-D-glycerate + NAD+ <=> 3-Phosphonooxypyruvate + NADH + H+ (R01513, EC 1.1.1.95). Catalysed by D-3-phosphoglycerate dehydrogenase / 2-oxoglutarate reductase: WQG_3830.
Step 2: 3-Phosphonooxypyruvate <=> O-Phospho-L-serine. O-Phospho-L-serine + 2-Oxoglutarate <=> 3-Phosphonooxypyruvate + L-Glutamate (R04173, EC 2.6.1.52). Catalysed by phosphoserine aminotransferase: WQG_11040.
Step 3: O-Phospho-L-serine <=> L-Serine. O-Phospho-L-serine + H2O <=> L-Serine + Orthophosphate (R00582, EC 3.1.3.3). Catalysed by phosphoserine phosphatase: WQG_18600.

## Proline biosynthesis, glutamate => proline (module M00015, complete in this genome)
Step 1: L-Glutamate <=> L-Glutamyl 5-phosphate. ATP + L-Glutamate <=> ADP + L-Glutamyl 5-phosphate (R00239, EC 2.7.2.11). Catalysed by glutamate 5-kinase: WQG_11590.
Step 2: L-Glutamyl 5-phosphate <=> L-Glutamate 5-semialdehyde. L-Glutamate 5-semialdehyde + Orthophosphate + NADP+ <=> L-Glutamyl 5-phosphate + NADPH + H+ (R03313, EC 1.2.1.41). Catalysed by glutamate-5-semialdehyde dehydrogenase: WQG_2830.
Step 3: L-Glutamate 5-semialdehyde <=> (S)-1-Pyrroline-5-carboxylate. L-Glutamate 5-semialdehyde <=> (S)-1-Pyrroline-5-carboxylate + H2O (R03314). Non-enzymatic.
Step 4: (S)-1-Pyrroline-5-carboxylate <=> L-Proline. L-Proline + NADP+ <=> (S)-1-Pyrroline-5-carboxylate + NADPH + H+ (R01251, EC 1.5.1.2). Catalysed by pyrroline-5-carboxylate reductase: WQG_12130.

## Phosphatidylethanolamine (PE) biosynthesis, PA => PS => PE (module M00093, complete in this genome)
Step 1: Phosphatidate <=> CDP-diacylglycerol. CTP + Phosphatidate <=> Diphosphate + CDP-diacylglycerol (R01799, EC 2.7.7.41). Catalysed by phosphatidate cytidylyltransferase: WQG_1420, WQG_14600.
Step 2: CDP-diacylglycerol <=> Phosphatidylserine. CDP-diacylglycerol + L-Serine <=> CMP + Phosphatidylserine (R01800, EC 2.7.8.8). Catalysed by CDP-diacylglycerol---serine O-phosphatidyltransferase: WQG_5760.
Step 3: Phosphatidylserine <=> Phosphatidylethanolamine. Phosphatidylserine <=> Phosphatidylethanolamine + CO2 (R02055, EC 4.1.1.65). Catalysed by phosphatidylserine decarboxylase: WQG_20640.

## Arginine biosynthesis, ornithine => arginine (module M00844, complete in this genome)
Step 1: Carbamoyl phosphate + L-Ornithine <=> L-Citrulline. Carbamoyl phosphate + L-Ornithine <=> Orthophosphate + L-Citrulline (R01398, EC 2.1.3.3). Catalysed by ornithine carbamoyltransferase: WQG_12420.
Step 2: L-Citrulline + L-Aspartate <=> N-(L-Arginino)succinate. ATP + L-Citrulline + L-Aspartate <=> AMP + Diphosphate + N-(L-Arginino)succinate (R01954, EC 6.3.4.5). Catalysed by argininosuccinate synthase: WQG_14690.
Step 3: N-(L-Arginino)succinate <=> L-Arginine + Fumarate. N-(L-Arginino)succinate <=> Fumarate + L-Arginine (R01086, EC 4.3.2.1). Catalysed by argininosuccinate lyase: WQG_5860.

## Cysteine biosynthesis, serine => cysteine (module M00021, complete in this genome)
Step 1: L-Serine <=> O-Acetyl-L-serine. L-Serine + Acetyl-CoA <=> O-Acetyl-L-serine + CoA (R00586, EC 2.3.1.30). Catalysed by serine O-acetyltransferase: WQG_5130.
Step 2: O-Acetyl-L-serine + Hydrogen sulfide <=> L-Cysteine. O-Acetyl-L-serine + Hydrogen sulfide <=> L-Cysteine + Acetate (R00897, EC 2.5.1.47). Catalysed by cysteine synthase: WQG_4160.

## Phosphate acetyltransferase-acetate kinase pathway, acetyl-CoA => acetate (module M00579, complete in this genome)
Step 1: Acetyl-CoA <=> Acetyl phosphate. Acetyl-CoA + Orthophosphate <=> CoA + Acetyl phosphate (R00230, EC 2.3.1.8). Catalysed by phosphate acetyltransferase: WQG_11180.
Step 2: Acetyl phosphate <=> Acetate. ATP + Acetate <=> ADP + Acetyl phosphate (R00315, EC 2.7.2.1). Catalysed by acetate kinase: WQG_11190.

## Proline degradation, proline => glutamate (module M00970, complete in this genome)
Step 1: L-Proline <=> (S)-1-Pyrroline-5-carboxylate. L-Proline + Quinone <=> (S)-1-Pyrroline-5-carboxylate + Hydroquinone (R01253, EC 1.5.5.2). Catalysed by RHH-type transcriptional regulator, proline utilization regulon repressor / proline dehydrogenase / delta 1-pyrroline-5-carboxylate dehydrogenase: WQG_520.
Step 2: (S)-1-Pyrroline-5-carboxylate <=> L-Glutamate 5-semialdehyde. L-Glutamate 5-semialdehyde <=> (S)-1-Pyrroline-5-carboxylate + H2O (R03314). Non-enzymatic.
Step 3: L-Glutamate 5-semialdehyde <=> L-Glutamate. L-Glutamate 5-semialdehyde + NADP+ + H2O <=> L-Glutamate + NADPH + H+ (R13148, EC 1.2.1.88). Catalysed by RHH-type transcriptional regulator, proline utilization regulon repressor / proline dehydrogenase / delta 1-pyrroline-5-carboxylate dehydrogenase: WQG_520.

## UDP-ManNAcA biosynthesis, UDP-GlcNAc => UDP-ManNAcA (module M01014, complete in this genome)
Step 1: UDP-N-acetyl-alpha-D-glucosamine <=> UDP-N-acetyl-D-mannosamine (R00420, EC 5.1.3.14). Catalysed by UDP-N-acetylglucosamine 2-epimerase (non-hydrolysing): WQG_19950.
Step 2: UDP-N-acetyl-D-mannosamine <=> UDP-N-acetyl-D-mannosaminouronate. UDP-N-acetyl-D-mannosamine + 2 NAD+ + H2O <=> UDP-N-acetyl-D-mannosaminouronate + 2 NADH + 2 H+ (R03317, EC 1.1.1.336). Catalysed by UDP-N-acetyl-D-mannosaminuronic acid dehydrogenase: WQG_19960.

## beta-Oxidation (module M00087, partly present)
Step 1: Palmitoyl-CoA <=> trans-Hexadec-2-enoyl-CoA. Reaction R01279. No gene is listed for this step.
Step 2: trans-Hexadec-2-enoyl-CoA <=> (S)-3-Hydroxyhexadecanoyl-CoA. (S)-3-Hydroxyhexadecanoyl-CoA <=> trans-Hexadec-2-enoyl-CoA + H2O (R04738, EC 4.2.1.17). Catalysed by 3-hydroxyacyl-CoA dehydrogenase / enoyl-CoA hydratase / 3-hydroxybutyryl-CoA epimerase: WQG_9520.
Step 3: (S)-3-Hydroxyhexadecanoyl-CoA <=> 3-Oxopalmitoyl-CoA. (S)-3-Hydroxyhexadecanoyl-CoA + NAD+ <=> 3-Oxopalmitoyl-CoA + NADH + H+ (R04737, EC 1.1.1.35). Catalysed by 3-hydroxyacyl-CoA dehydrogenase / enoyl-CoA hydratase / 3-hydroxybutyryl-CoA epimerase: WQG_9520.
Step 4: 3-Oxopalmitoyl-CoA <=> Tetradecanoyl-CoA + Acetyl-CoA. Tetradecanoyl-CoA + Acetyl-CoA <=> CoA + 3-Oxopalmitoyl-CoA (R03991, EC 2.3.1.16). Catalysed by acetyl-CoA acyltransferase: WQG_9510.
Step 5: Tetradecanoyl-CoA <=> trans-Tetradec-2-enoyl-CoA. Reaction R03990. No gene is listed for this step.
Step 6: trans-Tetradec-2-enoyl-CoA <=> (S)-3-Hydroxytetradecanoyl-CoA. (S)-3-Hydroxytetradecanoyl-CoA <=> trans-Tetradec-2-enoyl-CoA + H2O (R04740, EC 4.2.1.17). Catalysed by 3-hydroxyacyl-CoA dehydrogenase / enoyl-CoA hydratase / 3-hydroxybutyryl-CoA epimerase: WQG_9520.
Step 7: (S)-3-Hydroxytetradecanoyl-CoA <=> 3-Oxotetradecanoyl-CoA. (S)-3-Hydroxytetradecanoyl-CoA + NAD+ <=> 3-Oxotetradecanoyl-CoA + NADH (R04739, EC 1.1.1.35). Catalysed by 3-hydroxyacyl-CoA dehydrogenase / enoyl-CoA hydratase / 3-hydroxybutyryl-CoA epimerase: WQG_9520.
Step 8: 3-Oxotetradecanoyl-CoA <=> Lauroyl-CoA + Acetyl-CoA. Lauroyl-CoA + Acetyl-CoA <=> CoA + 3-Oxotetradecanoyl-CoA (R03858, EC 2.3.1.16). Catalysed by acetyl-CoA acyltransferase: WQG_9510.
Step 9: Lauroyl-CoA <=> 2-trans-Dodecenoyl-CoA. Reaction R03857. No gene is listed for this step.
Step 10: 2-trans-Dodecenoyl-CoA <=> (S)-3-Hydroxydodecanoyl-CoA. (S)-3-Hydroxydodecanoyl-CoA <=> 2-trans-Dodecenoyl-CoA + H2O (R04170, EC 4.2.1.17). Catalysed by 3-hydroxyacyl-CoA dehydrogenase / enoyl-CoA hydratase / 3-hydroxybutyryl-CoA epimerase: WQG_9520.
Step 11: (S)-3-Hydroxydodecanoyl-CoA <=> 3-Oxododecanoyl-CoA. (S)-3-Hydroxydodecanoyl-CoA + NAD+ <=> 3-Oxododecanoyl-CoA + NADH + H+ (R04741, EC 1.1.1.35). Catalysed by 3-hydroxyacyl-CoA dehydrogenase / enoyl-CoA hydratase / 3-hydroxybutyryl-CoA epimerase: WQG_9520.
Step 12: 3-Oxododecanoyl-CoA <=> Decanoyl-CoA + Acetyl-CoA. Decanoyl-CoA + Acetyl-CoA <=> CoA + 3-Oxododecanoyl-CoA (R04742, EC 2.3.1.16). Catalysed by acetyl-CoA acyltransferase: WQG_9510.
Step 13: Decanoyl-CoA <=> trans-Dec-2-enoyl-CoA. Reaction R04754. No gene is listed for this step.
Step 14: trans-Dec-2-enoyl-CoA <=> (S)-Hydroxydecanoyl-CoA. (S)-Hydroxydecanoyl-CoA <=> trans-Dec-2-enoyl-CoA + H2O (R04744, EC 4.2.1.17). Catalysed by 3-hydroxyacyl-CoA dehydrogenase / enoyl-CoA hydratase / 3-hydroxybutyryl-CoA epimerase: WQG_9520.
Step 15: (S)-Hydroxydecanoyl-CoA <=> 3-Oxodecanoyl-CoA. Reaction R04743. No gene is listed for this step.
Step 16: 3-Oxodecanoyl-CoA <=> Octanoyl-CoA + Acetyl-CoA. Octanoyl-CoA + Acetyl-CoA <=> CoA + 3-Oxodecanoyl-CoA (R03778, EC 2.3.1.16). Catalysed by acetyl-CoA acyltransferase: WQG_9510.
Step 17: Octanoyl-CoA <=> trans-Oct-2-enoyl-CoA. Reaction R03777. No gene is listed for this step.
Step 18: trans-Oct-2-enoyl-CoA <=> (S)-3-Hydroxyoctanoyl-CoA. (S)-3-Hydroxyoctanoyl-CoA <=> trans-Oct-2-enoyl-CoA + H2O (R04746, EC 4.2.1.17). Catalysed by 3-hydroxyacyl-CoA dehydrogenase / enoyl-CoA hydratase / 3-hydroxybutyryl-CoA epimerase: WQG_9520.
Step 19: (S)-3-Hydroxyoctanoyl-CoA <=> 3-Oxooctanoyl-CoA. (S)-3-Hydroxyoctanoyl-CoA + NAD+ <=> 3-Oxooctanoyl-CoA + NADH + H+ (R04745, EC 1.1.1.35). Catalysed by 3-hydroxyacyl-CoA dehydrogenase / enoyl-CoA hydratase / 3-hydroxybutyryl-CoA epimerase: WQG_9520.
Step 20: 3-Oxooctanoyl-CoA <=> Hexanoyl-CoA + Acetyl-CoA. Hexanoyl-CoA + Acetyl-CoA <=> CoA + 3-Oxooctanoyl-CoA (R04747, EC 2.3.1.16). Catalysed by acetyl-CoA acyltransferase: WQG_9510.
Step 21: Hexanoyl-CoA <=> trans-Hex-2-enoyl-CoA. Reaction R04751. No gene is listed for this step.
Step 22: trans-Hex-2-enoyl-CoA <=> (S)-Hydroxyhexanoyl-CoA. (S)-Hydroxyhexanoyl-CoA <=> trans-Hex-2-enoyl-CoA + H2O (R04749, EC 4.2.1.17). Catalysed by 3-hydroxyacyl-CoA dehydrogenase / enoyl-CoA hydratase / 3-hydroxybutyryl-CoA epimerase: WQG_9520.
Step 23: (S)-Hydroxyhexanoyl-CoA <=> 3-Oxohexanoyl-CoA. (S)-Hydroxyhexanoyl-CoA + NAD+ <=> 3-Oxohexanoyl-CoA + NADH + H+ (R04748, EC 1.1.1.35). Catalysed by 3-hydroxyacyl-CoA dehydrogenase / enoyl-CoA hydratase / 3-hydroxybutyryl-CoA epimerase: WQG_9520.
Step 24: 3-Oxohexanoyl-CoA <=> Butanoyl-CoA + Acetyl-CoA. Acetyl-CoA + Butanoyl-CoA <=> CoA + 3-Oxohexanoyl-CoA (R01177, EC 2.3.1.16, 2.3.1.9). Catalysed by acetyl-CoA C-acetyltransferase: WQG_8670; acetyl-CoA acyltransferase: WQG_9510.
Step 25: Butanoyl-CoA <=> Crotonoyl-CoA. Reaction R01175. No gene is listed for this step.
Step 26: Crotonoyl-CoA <=> (S)-3-Hydroxybutanoyl-CoA. (S)-3-Hydroxybutanoyl-CoA <=> Crotonoyl-CoA + H2O (R03026, EC 4.2.1.17). Catalysed by 3-hydroxyacyl-CoA dehydrogenase / enoyl-CoA hydratase / 3-hydroxybutyryl-CoA epimerase: WQG_9520.
Step 27: (S)-3-Hydroxybutanoyl-CoA <=> Acetoacetyl-CoA. (S)-3-Hydroxybutanoyl-CoA + NAD+ <=> Acetoacetyl-CoA + NADH + H+ (R01975, EC 1.1.1.35). Catalysed by 3-hydroxyacyl-CoA dehydrogenase / enoyl-CoA hydratase / 3-hydroxybutyryl-CoA epimerase: WQG_9520.
Step 28: Acetoacetyl-CoA <=> Acetyl-CoA. 2 Acetyl-CoA <=> CoA + Acetoacetyl-CoA (R00238, EC 2.3.1.16, 2.3.1.9). Catalysed by acetyl-CoA C-acetyltransferase: WQG_8670; acetyl-CoA acyltransferase: WQG_9510.

## Glycolysis (Embden-Meyerhof pathway), glucose => pyruvate (module M00001, partly present)
Step 1: alpha-D-Glucose <=> alpha-D-Glucose 6-phosphate. Reaction R01786 or R02189 or R09085. No gene is listed for this step.
Step 2: alpha-D-Glucose 6-phosphate <=> D-Fructose 6-phosphate. Reaction R13199 (WQG_17850), as in step 9 of module M00004.
Step 3: D-Fructose 6-phosphate <=> D-Fructose 1,6-bisphosphate. ATP + D-Fructose 6-phosphate <=> ADP + D-Fructose 1,6-bisphosphate (R00756, EC 2.7.1.11). Catalysed by 6-phosphofructokinase 1: WQG_8070.
Step 4: D-Fructose 1,6-bisphosphate <=> Glycerone phosphate + D-Glyceraldehyde 3-phosphate. Reaction R01068 (WQG_7630), as in step 7 of module M00003.
Step 5: Glycerone phosphate <=> D-Glyceraldehyde 3-phosphate. Reaction R01015 (WQG_20530), as in step 6 of module M00003.
Step 6: D-Glyceraldehyde 3-phosphate <=> 3-Phospho-D-glyceroyl phosphate. Reaction R01061 (WQG_13400), as in step 5 of module M00003.
Step 7: 3-Phospho-D-glyceroyl phosphate <=> 3-Phospho-D-glycerate. Reaction R01512 (WQG_7620), as in step 4 of module M00003.
Step 8: 3-Phospho-D-glycerate <=> 2-Phospho-D-glycerate. Reaction R01518 (WQG_9130), as in step 3 of module M00003.
Step 9: 2-Phospho-D-glycerate <=> Phosphoenolpyruvate. Reaction R00658 (WQG_14860), as in step 2 of module M00003.
Step 10: Phosphoenolpyruvate <=> Pyruvate. ATP + Pyruvate <=> ADP + Phosphoenolpyruvate (R00200, EC 2.7.1.40). Catalysed by pyruvate kinase: WQG_15220.

## Riboflavin biosynthesis, plants and bacteria, GTP => riboflavin/FMN/FAD (module M00125, partly present)
Step 1: GTP <=> 2,5-Diamino-6-(5-phospho-D-ribosylamino)pyrimidin-4(3H)-one. GTP + 4 H2O <=> Formate + 2,5-Diamino-6-(5-phospho-D-ribosylamino)pyrimidin-4(3H)-one + 2 Orthophosphate (R00425, EC 3.5.4.25). Catalysed by 3,4-dihydroxy 2-butanone 4-phosphate synthase / GTP cyclohydrolase II: WQG_18440.
Step 2: 2,5-Diamino-6-(5-phospho-D-ribosylamino)pyrimidin-4(3H)-one <=> 5-Amino-6-(5'-phosphoribosylamino)uracil. 2,5-Diamino-6-(5-phospho-D-ribosylamino)pyrimidin-4(3H)-one + H2O <=> 5-Amino-6-(5'-phosphoribosylamino)uracil + Ammonia (R03459, EC 3.5.4.26). Catalysed by diaminohydroxyphosphoribosylaminopyrimidine deaminase / 5-amino-6-(5-phosphoribosylamino)uracil reductase: WQG_18420.
Step 3: 5-Amino-6-(5'-phosphoribosylamino)uracil <=> 5-Amino-6-(5'-phospho-D-ribitylamino)uracil. 5-Amino-6-(5'-phospho-D-ribitylamino)uracil + NADP+ <=> 5-Amino-6-(5'-phosphoribosylamino)uracil + NADPH + H+ (R03458, EC 1.1.1.193). Catalysed by diaminohydroxyphosphoribosylaminopyrimidine deaminase / 5-amino-6-(5-phosphoribosylamino)uracil reductase: WQG_18420.
Step 4: 5-Amino-6-(5'-phospho-D-ribitylamino)uracil <=> 5-Amino-6-(1-D-ribitylamino)uracil. Reaction R07280. No gene is listed for this step.
Step 5: New starting compound: D-Ribulose 5-phosphate <=> L-3,4-Dihydroxybutan-2-one 4-phosphate. D-Ribulose 5-phosphate <=> L-3,4-Dihydroxybutan-2-one 4-phosphate + Formate (R07281, EC 4.1.99.12). Catalysed by 3,4-dihydroxy 2-butanone 4-phosphate synthase / GTP cyclohydrolase II: WQG_18440.
Step 6: 5-Amino-6-(1-D-ribitylamino)uracil + L-3,4-Dihydroxybutan-2-one 4-phosphate <=> 6,7-Dimethyl-8-(D-ribityl)lumazine. 5-Amino-6-(1-D-ribitylamino)uracil + L-3,4-Dihydroxybutan-2-one 4-phosphate <=> 6,7-Dimethyl-8-(D-ribityl)lumazine + 2 H2O + Orthophosphate (R04457, EC 2.5.1.78). Catalysed by 6,7-dimethyl-8-ribityllumazine synthase: WQG_18450.
Step 7: 6,7-Dimethyl-8-(D-ribityl)lumazine <=> Riboflavin. 2 6,7-Dimethyl-8-(D-ribityl)lumazine <=> Riboflavin + 5-Amino-6-(1-D-ribitylamino)uracil (R00066, EC 2.5.1.9). Catalysed by riboflavin synthase: WQG_18430.
Step 8: Riboflavin <=> FMN. ATP + Riboflavin <=> ADP + FMN (R00549, EC 2.7.1.26). Catalysed by riboflavin kinase / FMN adenylyltransferase: WQG_5740.
Step 9: FMN <=> FAD. ATP + FMN <=> Diphosphate + FAD (R00161, EC 2.7.7.2). Catalysed by riboflavin kinase / FMN adenylyltransferase: WQG_5740.

## C5 isoprenoid biosynthesis, non-mevalonate pathway (module M00096, partly present)
Step 1: D-Glyceraldehyde 3-phosphate + Pyruvate <=> 1-Deoxy-D-xylulose 5-phosphate. Pyruvate + D-Glyceraldehyde 3-phosphate <=> 1-Deoxy-D-xylulose 5-phosphate + CO2 (R05636, EC 2.2.1.7). Catalysed by 1-deoxy-D-xylulose-5-phosphate synthase: WQG_7140.
Step 2: 1-Deoxy-D-xylulose 5-phosphate <=> 2-C-Methyl-D-erythritol 4-phosphate. 2-C-Methyl-D-erythritol 4-phosphate + NADP+ <=> 1-Deoxy-D-xylulose 5-phosphate + NADPH + H+ (R05688, EC 1.1.1.267). Catalysed by 1-deoxy-D-xylulose-5-phosphate reductoisomerase: WQG_14020.
Step 3: 2-C-Methyl-D-erythritol 4-phosphate <=> 4-(Cytidine 5'-diphospho)-2-C-methyl-D-erythritol. 2-C-Methyl-D-erythritol 4-phosphate + CTP <=> 4-(Cytidine 5'-diphospho)-2-C-methyl-D-erythritol + Diphosphate (R05633, EC 2.7.7.60). Catalysed by 2-C-methyl-D-erythritol 4-phosphate cytidylyltransferase: WQG_11420.
Step 4: 4-(Cytidine 5'-diphospho)-2-C-methyl-D-erythritol <=> 2-Phospho-4-(cytidine 5'-diphospho)-2-C-methyl-D-erythritol. 4-(Cytidine 5'-diphospho)-2-C-methyl-D-erythritol + ATP <=> 2-Phospho-4-(cytidine 5'-diphospho)-2-C-methyl-D-erythritol + ADP (R05634, EC 2.7.1.148). Catalysed by 4-diphosphocytidyl-2-C-methyl-D-erythritol kinase: WQG_9940.
Step 5: 2-Phospho-4-(cytidine 5'-diphospho)-2-C-methyl-D-erythritol <=> 2-C-Methyl-D-erythritol 2,4-cyclodiphosphate. 2-Phospho-4-(cytidine 5'-diphospho)-2-C-methyl-D-erythritol <=> 2-C-Methyl-D-erythritol 2,4-cyclodiphosphate + CMP (R05637, EC 4.6.1.12). Catalysed by 2-C-methyl-D-erythritol 2,4-cyclodiphosphate synthase: WQG_11430.
Step 6: 2-C-Methyl-D-erythritol 2,4-cyclodiphosphate <=> 1-Hydroxy-2-methyl-2-butenyl 4-diphosphate. 2-C-Methyl-D-erythritol 2,4-cyclodiphosphate + 2 Reduced ferredoxin <=> 1-Hydroxy-2-methyl-2-butenyl 4-diphosphate + H2O + 2 Oxidized ferredoxin (R08689, EC 1.17.7.1). Catalysed by (E)-4-hydroxy-3-methylbut-2-enyl-diphosphate synthase: WQG_7520. Alternatively: 1-Hydroxy-2-methyl-2-butenyl 4-diphosphate + H2O + Oxidized flavodoxin <=> 2-C-Methyl-D-erythritol 2,4-cyclodiphosphate + Reduced flavodoxin (R10859, EC 1.17.7.3). Catalysed by (E)-4-hydroxy-3-methylbut-2-enyl-diphosphate synthase: WQG_7520.
Step 7: 1-Hydroxy-2-methyl-2-butenyl 4-diphosphate <=> Isopentenyl diphosphate. 1-Hydroxy-2-methyl-2-butenyl 4-diphosphate + 2 Reduced ferredoxin + 2 H+ <=> Isopentenyl diphosphate + 2 Oxidized ferredoxin + H2O (R05884, EC 1.17.7.4). Catalysed by 4-hydroxy-3-methylbut-2-en-1-yl diphosphate reductase: WQG_1910.
Step 8: Isopentenyl diphosphate <=> Dimethylallyl diphosphate. Reaction R01123. No gene is listed for this step.

## Pimeloyl-ACP biosynthesis, BioC-BioH pathway, malonyl-ACP => pimeloyl-ACP (module M00572, partly present)
Step 1: Malonyl-[acyl-carrier protein] <=> Malonyl-[acp] methyl ester. Reaction R09543. No gene is listed for this step.
Step 2: Malonyl-[acp] methyl ester <=> 3-Ketoglutaryl-[acp] methyl ester. Malonyl-[acp] methyl ester + Malonyl-[acyl-carrier protein] <=> 3-Ketoglutaryl-[acp] methyl ester + CO2 + Acyl-carrier protein (R10115, EC 2.3.1.179, 2.3.1.41). Catalysed by 3-oxoacyl-[acyl-carrier-protein] synthase I: WQG_19220, WQG_22010; 3-oxoacyl-[acyl-carrier-protein] synthase II: WQG_21980.
Step 3: 3-Ketoglutaryl-[acp] methyl ester <=> 3-Hydroxyglutaryl-[acp] methyl ester. 3-Ketoglutaryl-[acp] methyl ester + NADPH + H+ <=> 3-Hydroxyglutaryl-[acp] methyl ester + NADP+ (R10116, EC 1.1.1.100). Catalysed by 3-oxoacyl-[acyl-carrier protein] reductase: WQG_21990, WQG_3910.
Step 4: 3-Hydroxyglutaryl-[acp] methyl ester <=> Enoylglutaryl-[acp] methyl ester. 3-Hydroxyglutaryl-[acp] methyl ester <=> Enoylglutaryl-[acp] methyl ester + H2O (R10117, EC 4.2.1.59). Catalysed by 3-hydroxyacyl-[acyl-carrier-protein] dehydratase: WQG_14550.
Step 5: Enoylglutaryl-[acp] methyl ester <=> Glutaryl-[acp] methyl ester. Enoylglutaryl-[acp] methyl ester + NADPH + H+ <=> Glutaryl-[acp] methyl ester + NADP+ (R10118, EC 1.3.1.10). Catalysed by enoyl-[acyl-carrier protein] reductase I: WQG_10900.
Step 6: Glutaryl-[acp] methyl ester <=> 3-Ketopimeloyl-[acp] methyl ester. Glutaryl-[acp] methyl ester + Malonyl-[acyl-carrier protein] <=> 3-Ketopimeloyl-[acp] methyl ester + CO2 + Acyl-carrier protein (R10119, EC 2.3.1.179, 2.3.1.41). Catalysed by 3-oxoacyl-[acyl-carrier-protein] synthase I: WQG_19220, WQG_22010; 3-oxoacyl-[acyl-carrier-protein] synthase II: WQG_21980.
Step 7: 3-Ketopimeloyl-[acp] methyl ester <=> 3-Hydroxypimeloyl-[acp] methyl ester. 3-Ketopimeloyl-[acp] methyl ester + NADPH + H+ <=> 3-Hydroxypimeloyl-[acp] methyl ester + NADP+ (R10120, EC 1.1.1.100). Catalysed by 3-oxoacyl-[acyl-carrier protein] reductase: WQG_21990, WQG_3910.
Step 8: 3-Hydroxypimeloyl-[acp] methyl ester <=> Enoylpimeloyl-[acp] methyl ester. 3-Hydroxypimeloyl-[acp] methyl ester <=> Enoylpimeloyl-[acp] methyl ester + H2O (R10121, EC 4.2.1.59). Catalysed by 3-hydroxyacyl-[acyl-carrier-protein] dehydratase: WQG_14550.
Step 9: Enoylpimeloyl-[acp] methyl ester <=> Pimeloyl-[acyl-carrier protein] methyl ester. Enoylpimeloyl-[acp] methyl ester + NADPH + H+ <=> Pimeloyl-[acyl-carrier protein] methyl ester + NADP+ (R10122, EC 1.3.1.10). Catalysed by enoyl-[acyl-carrier protein] reductase I: WQG_10900.
Step 10: Pimeloyl-[acyl-carrier protein] methyl ester <=> Pimeloyl-[acyl-carrier protein]. Reaction R09725. No gene is listed for this step.

## Formaldehyde assimilation, serine pathway (module M00346, partly present)
Step 1: Glycine <=> L-Serine. 5,10-Methylenetetrahydrofolate + Glycine + H2O <=> Tetrahydrofolate + L-Serine (R00945, EC 2.1.2.1). Catalysed by glycine hydroxymethyltransferase: WQG_12410.
Step 2: L-Serine <=> Hydroxypyruvate. Reaction R00588. No gene is listed for this step.
Step 3: Hydroxypyruvate <=> D-Glycerate. D-Glycerate + NAD+ <=> Hydroxypyruvate + NADH + H+ (R01388, EC 1.1.1.29). Catalysed by glycerate dehydrogenase: WQG_16290.
Step 4: D-Glycerate <=> 2-Phospho-D-glycerate. D-Glycerate + ATP <=> 2-Phospho-D-glycerate + ADP (R08572, EC 2.7.1.165). Catalysed by glycerate 2-kinase: WQG_2980.
Step 5: 2-Phospho-D-glycerate <=> Phosphoenolpyruvate. Reaction R00658 (WQG_14860), as in step 2 of module M00003.
Step 6: Phosphoenolpyruvate <=> Oxaloacetate. Orthophosphate + Oxaloacetate <=> H2O + Phosphoenolpyruvate + CO2 (R00345, EC 4.1.1.31). Catalysed by phosphoenolpyruvate carboxylase: WQG_13330.
Step 7: Oxaloacetate <=> (S)-Malate. Reaction R00342 (WQG_6720), as in step 10 of module M00009.
Step 8: (S)-Malate <=> L-Malyl-CoA. Reaction R01256. No gene is listed for this step.
Step 9: L-Malyl-CoA <=> Glyoxylate. Reaction R00473. No gene is listed for this step.
Step 10: Glyoxylate <=> Glycine. Reaction R00588. No gene is listed for this step.

## De novo pyrimidine biosynthesis, glutamine (+ PRPP) => UMP (module M00051, partly present)
Step 1: L-Glutamine <=> Carbamoyl phosphate. 2 ATP + L-Glutamine + HCO3- + H2O <=> 2 ADP + Orthophosphate + L-Glutamate + Carbamoyl phosphate (R00575, EC 6.3.5.5). Catalysed by carbamoyl-phosphate synthase large subunit: WQG_19560; carbamoyl-phosphate synthase small subunit: WQG_19550.
Step 2: Carbamoyl phosphate <=> N-Carbamoyl-L-aspartate. Reaction R01397. No gene is listed for this step.
Step 3: N-Carbamoyl-L-aspartate <=> (S)-Dihydroorotate. Reaction R01993. No gene is listed for this step.
Step 4: (S)-Dihydroorotate <=> Orotate. (S)-Dihydroorotate + Fumarate <=> Orotate + Succinate (R01867, EC 1.3.98.1). Catalysed by dihydroorotate dehydrogenase (fumarate): WQG_17660. Alternatively: (S)-Dihydroorotate + Quinone <=> Orotate + Hydroquinone (R01868, EC 1.3.5.2). Catalysed by dihydroorotate dehydrogenase: WQG_9920.
Step 5: Orotate + 5-Phospho-alpha-D-ribose 1-diphosphate <=> Orotidine 5'-phosphate. Orotidine 5'-phosphate + Diphosphate <=> Orotate + 5-Phospho-alpha-D-ribose 1-diphosphate (R01870, EC 2.4.2.10). Catalysed by orotate phosphoribosyltransferase: WQG_16540.
Step 6: Orotidine 5'-phosphate <=> UMP. Orotidine 5'-phosphate <=> UMP + CO2 (R00965, EC 4.1.1.23). Catalysed by orotidine-5'-phosphate decarboxylase: WQG_11240.

## Adenine ribonucleotide degradation, AMP => Urate (module M00958, partly present)
Step 1: AMP <=> IMP. Reaction R00181. No gene is listed for this step.
Step 2: IMP <=> Inosine. IMP + H2O <=> Inosine + Orthophosphate (R01126, EC 3.1.3.5). Catalysed by 5'/3'-nucleotidase: WQG_20550; 5'-nucleotidase / UDP-sugar diphosphatase: WQG_12520.
Step 3: From the substrate of step 1: AMP <=> Adenosine. AMP + H2O <=> Adenosine + Orthophosphate (R00183, EC 3.1.3.5). Catalysed by 5'/3'-nucleotidase: WQG_20550; 5'-nucleotidase / UDP-sugar diphosphatase: WQG_12520.
